Galactose metabolism in Cutibacterium avidum 44067
Subsystem of 1170318.3 (emmamglass/PATHGENN), a genome-scale metabolic model of Cutibacterium avidum 44067. It holds 10 reactions and 15 genes.
The model file names no subsystems; reactions are grouped by the subsystem or pathway that their identifiers have in BiGG, VMH, KEGG or MetaCyc, so a group may be only a fragment of its pathway.
Gene identifiers with a prefix, such as pra:PALO_11325, appear to be sequence matches in KEGG and can belong to other species.

1. ATP:D-galactose 1-phosphotransferase, EC 2.7.1.6
   ATP + Galactose <=> ADP + H+ + D-Galactose 1-phosphate  (cytosol)
   Genes: pra:PALO_11325 or pra:PALO_10870

2. UDPglucose:alpha-D-galactose-1-phosphate uridylyltransferase, EC 2.7.7.12
   UDP-glucose + D-Galactose 1-phosphate <=> UDP-galactose + Glucose-1-phosphate  (cytosol)
   Genes: pcay:FRD00_02935

3. 4-epimerase, EC 5.1.3.2
   UDP-glucose <=> UDP-galactose  (cytosol)
   Genes: pra:PALO_10215 or fil:BN1229_v1_1398

4. Sucrose Alpha-Glucohydrolase, EC 3.2.1.10, 3.2.1.20, 3.2.1.26
   Sucrose + H2O <=> D-Fructose + ALPHA-D-GLUCOSE  (cytosol)
   Genes: pra:PALO_03020 or pbu:L21SP3_01632

5. Lactose galactohydrolase, EC 3.2.1.108
   beta-Lactose + H2O <=> beta D-Galactose + ALPHA-D-GLUCOSE  (cytosol)
   Genes: ttm:Tthe_1930 or pra:PALO_02445

6. CTP:D-Tagatose 6-phosphate 1-phosphotransferase, EC 2.7.1.11
   D-Tagatose 6-phosphate + CTP <=> D-Tagatose 1,6-biphosphate + H+ + CDP  (cytosol)
   Genes: pra:PALO_10965 or pra:PALO_09915

7. ITP:D-Tagatose 6-phosphate 1-phosphotransferase, EC 2.7.1.11
   ITP + D-Tagatose 6-phosphate <=> H+ + IDP + D-Tagatose 1,6-biphosphate  (cytosol)
   Genes: pra:PALO_10965 or pra:PALO_09915

8. UTP:D-Tagatose 6-phosphate 1-phosphotransferase, EC 2.7.1.11
   UTP + D-Tagatose 6-phosphate <=> UDP + H+ + D-Tagatose 1,6-biphosphate  (cytosol)
   Genes: pra:PALO_10965 or pra:PALO_09915

9. ATP:D-tagatose-6-phosphate 1-phosphotransferase, EC 2.7.1.11, 2.7.1.144, 2.7.1.56
   ATP + D-Tagatose 6-phosphate <=> ADP + H+ + D-Tagatose 1,6-biphosphate  (cytosol)
   Genes: pra:PALO_10965 or pra:PALO_09915 or pra:PALO_10155

10. Protein-N(pai)-phosphohistidine:sugar N(pai)-phosphotransferase, EC 2.7.1.69
   Dulcose + Protein N-pros-phosphohistidine <=> Galactitol 1-phosphate + Protein histidine  (cytosol)
   Genes: pra:PALO_08780 or pra:PALO_08735 or pra:PALO_08740

Genes: pra:PALO_11325, pra:PALO_10870, pcay:FRD00_02935, pra:PALO_03020, pbu:L21SP3_01632, ttm:Tthe_1930, pra:PALO_02445, pra:PALO_10965, pra:PALO_09915, pra:PALO_10155, pra:PALO_08780, pra:PALO_08735, pra:PALO_08740, pra:PALO_10215, fil:BN1229_v1_1398